One subsystem of Path2Models BMID000000141082, a genome-scale metabolic model of Melissococcus plutonius (strain ATCC 35311 / CIP 104052 / LMG 20360 / NCIMB 702443): 16 reactions and 25 genes.
The model assigns no subsystems; reactions are grouped by the KEGG pathway of their KEGG reaction, so a group may be only a fragment of its pathway. Arrows are two-way because the pipeline did not curate directions.

1. UDP-N-acetylmuramoyl-L-alanyl-D-glutamyl-meso-2,6-diaminoheptanedioate:D-alanyl-D-alanine ligase(ADP-forming), EC 6.3.2.10, 6.3.2.15
   H(+) + UDP-N-acetylmuramoyl-L-alanyl-D-glutamyl-6-carboxy-L-lysyl-D-alanyl-D-alanine + ADP + phosphate <=> UDP-N-acetylmuramoyl-L-alanyl-D-gamma-glutamyl-meso-2,6-diaminoheptanedioate(4-) + ATP + D-alanyl-D-alanine  (intracellular)
   Genes: MPTP_1645 or MetaCyc_GH20_1645_MONOMER

2. D-alanine:D-alanine ligase (ADP-forming), EC 6.3.2.4
   H(+) + D-alanyl-D-alanine + ADP + phosphate <=> 2 D-alanine zwitterion + ATP  (intracellular)
   Genes: MPTP_1646 or MetaCyc_GH20_1646_MONOMER

3. UDP-N-acetylmuramoyl-L-alanyl-D-glutamyl-L-lysine:alanyl-D-alanine ligase (ADP-forming), EC 6.3.2.10
   H(+) + ADP + UDP-N-acetyl-alpha-D-muramoyl-L-alanyl-gamma-D-glutamyl-L-lysyl-D-alanyl-D-alanine + phosphate <=> ATP + D-alanyl-D-alanine + UDP-N-acetylmuramoyl-L-alanyl-D-gamma-glutamyl-L-lysine(3-)  (intracellular)
   Genes: MPTP_1645

4. UDP-N-acetylmuramoyl-L-alanyl-D-glutamate:L-lysine gamma-ligase (ADP-forming), EC 6.3.2.7
   H(+) + ADP + UDP-N-acetylmuramoyl-L-alanyl-D-gamma-glutamyl-L-lysine(3-) + phosphate <=> ATP + L-lysinium(1+) + UDP-N-acetylmuramoyl-L-alanyl-D-glutamate(4-)  (intracellular)
   Genes: MPTP_1715 or MetaCyc_GH20_1715_MONOMER

5. UDP-N-acetylmuramoyl-L-alanyl-D-glutamate:(L)-meso-2,6-diaminoheptanedioate gamma-ligase (ADP-forming), EC 6.3.2.13
   H(+) + UDP-N-acetylmuramoyl-L-alanyl-D-gamma-glutamyl-meso-2,6-diaminoheptanedioate(4-) + ADP + phosphate <=> ATP + meso-2,6-diaminopimelic acid dizwitterion + UDP-N-acetylmuramoyl-L-alanyl-D-glutamate(4-)  (intracellular)
   Genes: MPTP_1548 or MetaCyc_GH20_1715_MONOMER

6. UDP-N-acetylmuramoyl-L-alanine:D-glutamate ligase(ADP-forming), EC 6.3.2.9
   H(+) + ADP + phosphate + UDP-N-acetylmuramoyl-L-alanyl-D-glutamate(4-) <=> UDP-N-acetylmuramoyl-L-alaninate(3-) + ATP + D-glutamate  (intracellular)
   Genes: MPTP_0771 or MetaCyc_GH20_771_MONOMER

7. UDP-N-acetylmuramate:L-alanine ligase (ADP-forming), EC 6.3.2.8
   H(+) + UDP-N-acetylmuramoyl-L-alaninate(3-) + ADP + phosphate <=> ATP + L-alanine zwitterion + UDP-N-acetyl-alpha-D-muramate  (intracellular)
   Genes: MPTP_1208 or MetaCyc_GH20_1208_MONOMER

8. UDP-N-acetylmuramate:NADP+ oxidoreductase, EC 1.1.1.158
   H(+) + NADH(2-) + UDP-N-acetyl-3-O-(1-carboxylatovinyl)-alpha-D-glucosamine <=> UDP-N-acetyl-alpha-D-muramate + NAD(+)  (intracellular)
   Genes: MPTP_1768

9. UDP-N-acetylmuramate:NADP+ oxidoreductase, EC 1.1.1.158
   H(+) + UDP-N-acetyl-3-O-(1-carboxylatovinyl)-alpha-D-glucosamine + NADPH <=> NADP(+) + UDP-N-acetyl-alpha-D-muramate  (intracellular)
   Genes: MPTP_1768 or MetaCyc_GH20_1768_MONOMER

10. UDP-N-acetyl-D-glucosamine:N-acetyl-alpha-D-muramyl(oyl-L-Ala-gamma-D-Glu-L-Lys-D-Ala-D-Ala)-diphosphoundecaprenol 4-beta-N-acetylglucosaminlytransferase, EC 2.4.1.227
   H(+) + undecaprenyldiphosphonato-N-acetyl-(N-acetylglucosaminyl)muramoyl-L-alanyl-gamma-D-glutamyl-L-lysyl-D-alanyl-D-alanine + UDP <=> undecaprenyldiphosphonato-N-acetylmuramoyl-L-alanyl-D-gamma-glutamyl-L-lysyl-D-alanyl-D-alanine + UDP-N-acetyl-alpha-D-glucosamine(2-)  (intracellular)
   Genes: MPTP_0772 or MetaCyc_GH20_772_MONOMER

11. UDPMurAc(oyl-L-Ala-D-gamma-Glu-L-Lys-D-Ala-D-Ala):undecaprenyl-phosphate phospho-N-acetylmuramoyl-pentapeptide-transferase, EC 2.7.8.13
   undecaprenyldiphosphonato-N-acetylmuramoyl-L-alanyl-D-gamma-glutamyl-L-lysyl-D-alanyl-D-alanine + UMP(2-) <=> UDP-N-acetyl-alpha-D-muramoyl-L-alanyl-gamma-D-glutamyl-L-lysyl-D-alanyl-D-alanine + ditrans,octacis-undecaprenyl phosphate  (intracellular)
   Genes: MPTP_0769 or MPTP_0770

12. UDP-N-acetylmuramoyl-L-alanyl-gamma-D-glutamyl-meso-2,6-diaminopimeloyl-D-alanyl-D-alanine:undecaprenyl-phosphate phospho-N-acetylmuramoyl-pentapeptide-transferase, EC 2.7.8.13
   UDP-N-acetylmuramoyl-L-alanyl-D-glutamyl-6-carboxy-L-lysyl-D-alanyl-D-alanine + ditrans,octacis-undecaprenyl phosphate <=> N-acetylmuramoyl-L-alanyl-D-glutamyl-meso-2,6-diaminopimelyl-D-alanyl-D-alanine-diphosphoundecaprenol + UMP(2-)  (intracellular)
   Genes: MPTP_0769 or MPTP_0770 or MetaCyc_GH20_769_MONOMER or MetaCyc_GH20_770_MONOMER

13. UDP-N-acetyl-D-glucosamine:undecaprenyl-diphospho-N-acetylmuramoyl-L-alanyl-gamma-D-glutamyl-meso-2,6-diaminopimeloyl-D-alanyl-D-alanine 4-beta-N-acetylglucosaminlytransferase, EC 2.4.1.227
   H(+) + N-acetylmuramoyl-L-alanyl-D-glutamyl-meso-2,6-diaminopimelyl-D-alanyl-D-alanine-diphosphoundecaprenyl-N-acetylglucosamine + UDP <=> N-acetylmuramoyl-L-alanyl-D-glutamyl-meso-2,6-diaminopimelyl-D-alanyl-D-alanine-diphosphoundecaprenol + UDP-N-acetyl-alpha-D-glucosamine(2-)  (intracellular)
   Genes: MPTP_0772 or MetaCyc_GH20_772_MONOMER

14. Phosphoenolpyruvate:UDP-N-acetyl-D-glucosamine 1-carboxyvinyl-transferase, EC 2.5.1.7
   UDP-N-acetyl-alpha-D-glucosamine(2-) + phosphoenolpyruvate <=> UDP-N-acetyl-3-O-(1-carboxylatovinyl)-alpha-D-glucosamine + phosphate  (intracellular)
   Genes: MPTP_1205 or MPTP_1562 or MetaCyc_GH20_1205_MONOMER or MetaCyc_GH20_1562_MONOMER

15. L-alanyl-tRNA:undecaprenyl-diphospho-N-acetylmuramoyl-(N-acetylglucosamine)-L-alanyl-gamma-D-glutamyl-L-lysyl-(L-alanyl)-D-alanyl-D-alanine alanyltransferase, EC 2.3.2.-
   Undecaprenyl-diphospho-N-acetylmuramoyl-(N-acetylglucosamine)-L-alanyl-gamma-D-glutamyl-L-lysyl-(L-alanyl-L-alanyl)-D-alanyl-D-alanine + tRNA(Ala) <=> Undecaprenyl-diphospho-N-acetylmuramoyl-(N-acetylglucosamine)-L-alanyl-gamma-D-glutamyl-L-lysyl-(L-alanyl)-D-alanyl-D-alanine + Ala-tRNA(Ala)  (intracellular)
   Genes: MPTP_0445

16. L-alanyl-tRNA:undecaprenyl-diphospho-N-acetylmuramoyl-(N-acetylglucosamine)-L-alanyl-gamma-D-glutamyl-L-lysyl-D-alanyl-D-alanine N6-alanyltransferase, EC 2.3.2.10
   undecaprenyldiphosphonato-N-acetyl-(N-acetylglucosaminyl)muramoyl-L-alanyl-gamma-D-glutamyl-L-lysyl-D-alanyl-D-alanine + Ala-tRNA(Ala) <=> Undecaprenyl-diphospho-N-acetylmuramoyl-(N-acetylglucosamine)-L-alanyl-gamma-D-glutamyl-L-lysyl-(L-alanyl)-D-alanyl-D-alanine + tRNA(Ala)  (intracellular)
   Genes: MPTP_1602

Genes: MPTP_1645, MetaCyc_GH20_1645_MONOMER, MPTP_1548, MetaCyc_GH20_1715_MONOMER, MPTP_1208, MetaCyc_GH20_1208_MONOMER, MPTP_0771, MetaCyc_GH20_771_MONOMER, MPTP_1646, MetaCyc_GH20_1646_MONOMER, MPTP_1205, MPTP_1562, MetaCyc_GH20_1205_MONOMER, MetaCyc_GH20_1562_MONOMER, MPTP_1768, MetaCyc_GH20_1768_MONOMER, MPTP_0772, MetaCyc_GH20_772_MONOMER, MPTP_0769, MPTP_0770, MPTP_1715, MetaCyc_GH20_769_MONOMER, MetaCyc_GH20_770_MONOMER, MPTP_0445, MPTP_1602

Subsystem: Peptidoglycan biosynthesis